# Pentose and glucuronate interconversions - Dehalococcoides mccartyi CG4
KEGG pathway dmy00040
Organism: Dehalococcoides mccartyi CG4 (Prokaryotes > Bacteria > Chloroflexota > Dehalococcoides)
The steps and any description are KEGG's general ones. This genome's genes are matched to them by orthology.
Class: Metabolism > Carbohydrate metabolism

Reactions
Xylitol <=> D-Xylulose. Xylitol + NAD+ <=> D-Xylulose + NADH + H+ (R01896, EC 1.1.1.14). Catalysed by L-iditol 2-dehydrogenase: X793_00650.
2-Dehydro-3-deoxy-D-gluconate <=> (4S)-4,6-Dihydroxy-2,5-dioxohexanoate. 2-Dehydro-3-deoxy-D-gluconate + NAD+ <=> (4S)-4,6-Dihydroxy-2,5-dioxohexanoate + NADH + H+ (R01542, EC 1.1.1.127). Catalysed by 2-dehydro-3-deoxy-D-gluconate 5-dehydrogenase: X793_03155.
D-Ribulose 5-phosphate <=> D-Xylulose 5-phosphate (R01529, EC 5.1.3.1). Catalysed by ribulose-phosphate 3-epimerase: X793_02865.
D-Ribulose 1-phosphate <=> Glycerone phosphate + Glycolaldehyde (R12696, EC 4.1.2.17). Catalysed by L-fuculose-phosphate aldolase: X793_07580.
